# Biosynthesis of secondary metabolites - Dickeya parazeae (part 1 of 3)
KEGG pathway ddc01110
Organism: Dickeya parazeae (Prokaryotes > Bacteria > Enterobacteria > Dickeya)
Genes are placed on KEGG's reference pathway by orthology. The organism may not use every step.
Class: Pathway map

Heme biosynthesis, plants and bacteria, glutamate => heme (module M00121, complete in this genome)
1. L-Glutamate <=> L-Glutamyl-tRNA(Glu). tRNA(Glu) + L-Glutamate + ATP <=> L-Glutamyl-tRNA(Glu) + Diphosphate + AMP (R05578, EC 6.1.1.17). Catalysed by glutamyl-tRNA synthetase: Dd586_3119.
2. L-Glutamyl-tRNA(Glu) <=> (S)-4-Amino-5-oxopentanoate. L-Glutamyl-tRNA(Glu) + NADPH + H+ <=> (S)-4-Amino-5-oxopentanoate + tRNA(Glu) + NADP+ (R04109, EC 1.2.1.70). Catalysed by glutamyl-tRNA reductase: Dd586_2020.
3. (S)-4-Amino-5-oxopentanoate <=> 5-Aminolevulinate. 5-Aminolevulinate <=> (S)-4-Amino-5-oxopentanoate (R02272, EC 5.4.3.8). Catalysed by glutamate-1-semialdehyde 2,1-aminomutase: Dd586_3133.
4. 5-Aminolevulinate <=> Porphobilinogen. 2 5-Aminolevulinate <=> Porphobilinogen + 2 H2O (R00036, EC 4.2.1.24). Catalysed by porphobilinogen synthase: Dd586_0195.
5. Porphobilinogen <=> Hydroxymethylbilane. 4 Porphobilinogen + H2O <=> Hydroxymethylbilane + 4 Ammonia (R00084, EC 2.5.1.61). Catalysed by hydroxymethylbilane synthase: Dd586_3876.
6. Hydroxymethylbilane <=> Uroporphyrinogen III. Hydroxymethylbilane <=> Uroporphyrinogen III + H2O (R03165, EC 4.2.1.75). Catalysed by uroporphyrinogen-III synthase: Dd586_3877.
7. Uroporphyrinogen III <=> Coproporphyrinogen III. Uroporphyrinogen III <=> Coproporphyrinogen III + 4 CO2 (R03197, EC 4.1.1.37). Catalysed by uroporphyrinogen decarboxylase: Dd586_0233.
8. Coproporphyrinogen III <=> Protoporphyrinogen IX. Coproporphyrinogen III + Oxygen <=> Protoporphyrinogen IX + 2 CO2 + 2 H2O (R03220, EC 1.3.3.3). Catalysed by coproporphyrinogen III oxidase: Dd586_0781. Alternatively: Coproporphyrinogen III + 2 S-Adenosyl-L-methionine <=> Protoporphyrinogen IX + 2 CO2 + 2 L-Methionine + 2 5'-Deoxyadenosine (R06895, EC 1.3.98.3). Catalysed by oxygen-independent coproporphyrinogen III oxidase: Dd586_4129.
9. Protoporphyrinogen IX <=> Protoporphyrin. Protoporphyrinogen IX + 3 Quinone <=> Protoporphyrin + 3 Hydroquinone (R09489, EC 1.3.5.3). Catalysed by menaquinone-dependent protoporphyrinogen oxidase: Dd586_0204.
10. Protoporphyrin <=> Heme. Protoporphyrin + Fe2+ <=> Heme + 2 H+ (R00310, EC 4.98.1.1). Catalysed by protoporphyrin/coproporphyrin ferrochelatase: Dd586_1066.

Valine/isoleucine biosynthesis, pyruvate => valine / 2-oxobutanoate => isoleucine (module M00019, complete in this genome)
1. Pyruvate <=> (S)-2-Acetolactate. (S)-2-Acetolactate + CO2 <=> 2 Pyruvate (R00226, EC 2.2.1.6). Catalysed by acetolactate synthase I/II/III large subunit: Dd586_0625, Dd586_3545, Dd586_3559, Dd586_3918; acetolactate synthase I/III small subunit: Dd586_3544, Dd586_3560; acetolactate synthase II small subunit: Dd586_3917.
2. (S)-2-Acetolactate <=> 3-Hydroxy-3-methyl-2-oxobutanoic acid (R05071, EC 1.1.1.86). Catalysed by ketol-acid reductoisomerase: Dd586_3910.
3. 3-Hydroxy-3-methyl-2-oxobutanoic acid <=> (R)-2,3-Dihydroxy-3-methylbutanoate. (R)-2,3-Dihydroxy-3-methylbutanoate + NADP+ <=> 3-Hydroxy-3-methyl-2-oxobutanoic acid + NADPH + H+ (R04440, EC 1.1.1.86). Catalysed by ketol-acid reductoisomerase: Dd586_3910.
  Alternative to steps 2-3: (S)-2-Acetolactate => (R)-2,3-Dihydroxy-3-methylbutanoate. (R)-2,3-Dihydroxy-3-methylbutanoate + NADP+ <=> (S)-2-Acetolactate + NADPH + H+ (R04439, EC 1.1.1.86). Catalysed by ketol-acid reductoisomerase: Dd586_3910.
4. (R)-2,3-Dihydroxy-3-methylbutanoate <=> 3-Methyl-2-oxobutanoic acid. (R)-2,3-Dihydroxy-3-methylbutanoate <=> 3-Methyl-2-oxobutanoic acid + H2O (R04441, EC 4.2.1.9). Catalysed by dihydroxy-acid dehydratase: Dd586_3915.
5. 3-Methyl-2-oxobutanoic acid <=> L-Valine. L-Valine + 2-Oxoglutarate <=> 3-Methyl-2-oxobutanoic acid + L-Glutamate (R01214, EC 2.6.1.42). Catalysed by branched-chain amino acid aminotransferase: Dd586_1866, Dd586_3916.
6. New starting compound: 2-Oxobutanoate <=> (S)-2-Aceto-2-hydroxybutanoate. Pyruvate + 2-Oxobutanoate <=> (S)-2-Aceto-2-hydroxybutanoate + CO2 (R08648, EC 2.2.1.6). Catalysed by acetolactate synthase I/II/III large subunit: Dd586_0625, Dd586_3545, Dd586_3559, Dd586_3918; acetolactate synthase I/III small subunit: Dd586_3544, Dd586_3560; acetolactate synthase II small subunit: Dd586_3917.
7. (S)-2-Aceto-2-hydroxybutanoate <=> (R)-3-Hydroxy-3-methyl-2-oxopentanoate (R05069, EC 1.1.1.86). Catalysed by ketol-acid reductoisomerase: Dd586_3910.
8. (R)-3-Hydroxy-3-methyl-2-oxopentanoate <=> (R)-2,3-Dihydroxy-3-methylpentanoate. (R)-2,3-Dihydroxy-3-methylpentanoate + NADP+ <=> (R)-3-Hydroxy-3-methyl-2-oxopentanoate + NADPH + H+ (R05068, EC 1.1.1.86). Catalysed by ketol-acid reductoisomerase: Dd586_3910.
9. (R)-2,3-Dihydroxy-3-methylpentanoate <=> (S)-3-Methyl-2-oxopentanoic acid. (R)-2,3-Dihydroxy-3-methylpentanoate <=> (S)-3-Methyl-2-oxopentanoic acid + H2O (R05070, EC 4.2.1.9). Catalysed by dihydroxy-acid dehydratase: Dd586_3915.
10. (S)-3-Methyl-2-oxopentanoic acid <=> L-Isoleucine. L-Isoleucine + 2-Oxoglutarate <=> (S)-3-Methyl-2-oxopentanoic acid + L-Glutamate (R02199, EC 2.6.1.42). Catalysed by branched-chain amino acid aminotransferase: Dd586_1866, Dd586_3916.

Histidine biosynthesis, PRPP => histidine (module M00026, complete in this genome)
1. 5-Phospho-alpha-D-ribose 1-diphosphate <=> 1-(5-Phospho-D-ribosyl)-ATP. 1-(5-Phospho-D-ribosyl)-ATP + Diphosphate <=> ATP + 5-Phospho-alpha-D-ribose 1-diphosphate (R01071, EC 2.4.2.17). Catalysed by ATP phosphoribosyltransferase: Dd586_2269.
2. 1-(5-Phospho-D-ribosyl)-ATP <=> Phosphoribosyl-AMP. 1-(5-Phospho-D-ribosyl)-ATP + H2O <=> Phosphoribosyl-AMP + Diphosphate (R04035, EC 3.6.1.31). Catalysed by phosphoribosyl-AMP cyclohydrolase / phosphoribosyl-ATP pyrophosphohydrolase: Dd586_2276.
3. Phosphoribosyl-AMP <=> 5-(5-Phospho-D-ribosylaminoformimino)-1-(5-phosphoribosyl)-imidazole-4-carboxamide. Phosphoribosyl-AMP + H2O <=> 5-(5-Phospho-D-ribosylaminoformimino)-1-(5-phosphoribosyl)-imidazole-4-carboxamide (R04037, EC 3.5.4.19). Catalysed by phosphoribosyl-AMP cyclohydrolase / phosphoribosyl-ATP pyrophosphohydrolase: Dd586_2276.
4. 5-(5-Phospho-D-ribosylaminoformimino)-1-(5-phosphoribosyl)-imidazole-4-carboxamide <=> N-(5'-Phospho-D-1'-ribulosylformimino)-5-amino-1-(5''-phospho-D-ribosyl)-4-imidazolecarboxamide (R04640, EC 5.3.1.16). Catalysed by phosphoribosylformimino-5-aminoimidazole carboxamide ribotide isomerase: Dd586_2274.
5. N-(5'-Phospho-D-1'-ribulosylformimino)-5-amino-1-(5''-phospho-D-ribosyl)-4-imidazolecarboxamide <=> D-erythro-1-(Imidazol-4-yl)glycerol 3-phosphate. N-(5'-Phospho-D-1'-ribulosylformimino)-5-amino-1-(5''-phospho-D-ribosyl)-4-imidazolecarboxamide + L-Glutamine <=> D-erythro-1-(Imidazol-4-yl)glycerol 3-phosphate + 1-(5'-Phosphoribosyl)-5-amino-4-imidazolecarboxamide + L-Glutamate (R04558, EC 4.3.2.10). Catalysed by imidazole glycerol-phosphate synthase subunit HisF: Dd586_2275; imidazole glycerol-phosphate synthase subunit HisH: Dd586_2273.
6. D-erythro-1-(Imidazol-4-yl)glycerol 3-phosphate <=> 3-(Imidazol-4-yl)-2-oxopropyl phosphate. D-erythro-1-(Imidazol-4-yl)glycerol 3-phosphate <=> 3-(Imidazol-4-yl)-2-oxopropyl phosphate + H2O (R03457, EC 4.2.1.19). Catalysed by imidazoleglycerol-phosphate dehydratase / histidinol-phosphatase: Dd586_2272.
7. 3-(Imidazol-4-yl)-2-oxopropyl phosphate <=> L-Histidinol phosphate. L-Histidinol phosphate + 2-Oxoglutarate <=> 3-(Imidazol-4-yl)-2-oxopropyl phosphate + L-Glutamate (R03243, EC 2.6.1.9). Catalysed by histidinol-phosphate aminotransferase: Dd586_2271, Dd586_3356.
8. L-Histidinol phosphate <=> L-Histidinol. L-Histidinol phosphate + H2O <=> L-Histidinol + Orthophosphate (R03013, EC 3.1.3.15). Catalysed by imidazoleglycerol-phosphate dehydratase / histidinol-phosphatase: Dd586_2272; histidinol-phosphatase: Dd586_1855; histidinol-phosphatase: Dd586_0980.
9. L-Histidinol <=> L-Histidinal. L-Histidinol + NAD+ <=> L-Histidinal + NADH + H+ (R03012, EC 1.1.1.23). Catalysed by histidinol dehydrogenase: Dd586_2270.
10. L-Histidinal <=> L-Histidine. L-Histidinal + H2O + NAD+ <=> L-Histidine + NADH + H+ (R01163, EC 1.1.1.23). Catalysed by histidinol dehydrogenase: Dd586_2270.

Riboflavin biosynthesis, plants and bacteria, GTP => riboflavin/FMN/FAD (module M00125, complete in this genome)
1. GTP <=> 2,5-Diamino-6-(5-phospho-D-ribosylamino)pyrimidin-4(3H)-one. GTP + 4 H2O <=> Formate + 2,5-Diamino-6-(5-phospho-D-ribosylamino)pyrimidin-4(3H)-one + 2 Orthophosphate (R00425, EC 3.5.4.25). Catalysed by GTP cyclohydrolase II: Dd586_1683.
2. 2,5-Diamino-6-(5-phospho-D-ribosylamino)pyrimidin-4(3H)-one <=> 5-Amino-6-(5'-phosphoribosylamino)uracil. 2,5-Diamino-6-(5-phospho-D-ribosylamino)pyrimidin-4(3H)-one + H2O <=> 5-Amino-6-(5'-phosphoribosylamino)uracil + Ammonia (R03459, EC 3.5.4.26). Catalysed by diaminohydroxyphosphoribosylaminopyrimidine deaminase / 5-amino-6-(5-phosphoribosylamino)uracil reductase: Dd586_1010.
3. 5-Amino-6-(5'-phosphoribosylamino)uracil <=> 5-Amino-6-(5'-phospho-D-ribitylamino)uracil. 5-Amino-6-(5'-phospho-D-ribitylamino)uracil + NADP+ <=> 5-Amino-6-(5'-phosphoribosylamino)uracil + NADPH + H+ (R03458, EC 1.1.1.193). Catalysed by diaminohydroxyphosphoribosylaminopyrimidine deaminase / 5-amino-6-(5-phosphoribosylamino)uracil reductase: Dd586_1010.
4. 5-Amino-6-(5'-phospho-D-ribitylamino)uracil <=> 5-Amino-6-(1-D-ribitylamino)uracil. 5-Amino-6-(5'-phospho-D-ribitylamino)uracil + H2O <=> 5-Amino-6-(1-D-ribitylamino)uracil + Orthophosphate (R07280, EC 3.1.3.104). Catalysed by FMN hydrolase / 5-amino-6-(5-phospho-D-ribitylamino)uracil phosphatase: Dd586_3869.
5. New starting compound: D-Ribulose 5-phosphate <=> L-3,4-Dihydroxybutan-2-one 4-phosphate. D-Ribulose 5-phosphate <=> L-3,4-Dihydroxybutan-2-one 4-phosphate + Formate (R07281, EC 4.1.99.12). Catalysed by 3,4-dihydroxy 2-butanone 4-phosphate synthase: Dd586_0823.
6. 5-Amino-6-(1-D-ribitylamino)uracil + L-3,4-Dihydroxybutan-2-one 4-phosphate <=> 6,7-Dimethyl-8-(D-ribityl)lumazine. 5-Amino-6-(1-D-ribitylamino)uracil + L-3,4-Dihydroxybutan-2-one 4-phosphate <=> 6,7-Dimethyl-8-(D-ribityl)lumazine + 2 H2O + Orthophosphate (R04457, EC 2.5.1.78). Catalysed by 6,7-dimethyl-8-ribityllumazine synthase: Dd586_1011.
7. 6,7-Dimethyl-8-(D-ribityl)lumazine <=> Riboflavin. 2 6,7-Dimethyl-8-(D-ribityl)lumazine <=> Riboflavin + 5-Amino-6-(1-D-ribitylamino)uracil (R00066, EC 2.5.1.9). Catalysed by riboflavin synthase: Dd586_1665.
8. Riboflavin <=> FMN. ATP + Riboflavin <=> ADP + FMN (R00549, EC 2.7.1.26). Catalysed by riboflavin kinase / FMN adenylyltransferase: Dd586_3589.
9. FMN <=> FAD. ATP + FMN <=> Diphosphate + FAD (R00161, EC 2.7.7.2). Catalysed by riboflavin kinase / FMN adenylyltransferase: Dd586_3589.

Menaquinone biosynthesis, chorismate (+ polyprenyl-PP) => menaquinol (module M00116, complete in this genome)
1. Chorismate <=> Isochorismate (R01717, EC 5.4.4.2). Catalysed by isochorismate synthase: Dd586_2817; menaquinone-specific isochorismate synthase: Dd586_1085.
2. Isochorismate <=> 2-Succinyl-5-enolpyruvyl-6-hydroxy-3-cyclohexene-1-carboxylate. Isochorismate + 2-Oxoglutarate <=> 2-Succinyl-5-enolpyruvyl-6-hydroxy-3-cyclohexene-1-carboxylate + CO2 (R08165, EC 2.2.1.9). Catalysed by 2-succinyl-5-enolpyruvyl-6-hydroxy-3-cyclohexene-1-carboxylate synthase: Dd586_1086.
3. 2-Succinyl-5-enolpyruvyl-6-hydroxy-3-cyclohexene-1-carboxylate <=> (1R,6R)-6-Hydroxy-2-succinylcyclohexa-2,4-diene-1-carboxylate. 2-Succinyl-5-enolpyruvyl-6-hydroxy-3-cyclohexene-1-carboxylate <=> (1R,6R)-6-Hydroxy-2-succinylcyclohexa-2,4-diene-1-carboxylate + Pyruvate (R08166, EC 4.2.99.20). Catalysed by 2-succinyl-6-hydroxy-2,4-cyclohexadiene-1-carboxylate synthase: Dd586_1087.
4. (1R,6R)-6-Hydroxy-2-succinylcyclohexa-2,4-diene-1-carboxylate <=> 2-Succinylbenzoate. 2-Succinylbenzoate + H2O <=> (1R,6R)-6-Hydroxy-2-succinylcyclohexa-2,4-diene-1-carboxylate (R04031, EC 4.2.1.113). Catalysed by o-succinylbenzoate synthase: Dd586_1089.
5. 2-Succinylbenzoate <=> 2-Succinylbenzoyl-CoA. ATP + 2-Succinylbenzoate + CoA <=> AMP + Diphosphate + 2-Succinylbenzoyl-CoA (R04030, EC 6.2.1.26). Catalysed by o-succinylbenzoate---CoA ligase: Dd586_1090.
6. 2-Succinylbenzoyl-CoA <=> 1,4-Dihydroxy-2-naphthoyl-CoA. 2-Succinylbenzoyl-CoA <=> 1,4-Dihydroxy-2-naphthoyl-CoA + H2O (R07263, EC 4.1.3.36). Catalysed by naphthoate synthase: Dd586_1088.
7. 1,4-Dihydroxy-2-naphthoyl-CoA <=> 1,4-Dihydroxy-2-naphthoate. 1,4-Dihydroxy-2-naphthoyl-CoA + H2O <=> 1,4-Dihydroxy-2-naphthoate + CoA (R07262, EC 3.1.2.28). Catalysed by 1,4-dihydroxy-2-naphthoyl-CoA hydrolase: Dd586_1653, Dd586_2821.
8. 1,4-Dihydroxy-2-naphthoate + all-trans-Polyprenyl diphosphate <=> Demethylmenaquinol. all-trans-Polyprenyl diphosphate + 1,4-Dihydroxy-2-naphthoate <=> Demethylmenaquinol + Diphosphate + CO2 (R10757, EC 2.5.1.74). Catalysed by 1,4-dihydroxy-2-naphthoate polyprenyltransferase: Dd586_3941.
9. Demethylmenaquinol <=> Menaquinol. Demethylmenaquinol + S-Adenosyl-L-methionine <=> Menaquinol + S-Adenosyl-L-homocysteine (R09736, EC 2.1.1.163). Catalysed by demethylmenaquinone methyltransferase / 2-methoxy-6-polyprenyl-1,4-benzoquinol methylase: Dd586_0188.

Ubiquinone biosynthesis, prokaryotes, chorismate (+ polyprenyl-PP) => ubiquinol (module M00117, complete in this genome)
1. Chorismate <=> 4-Hydroxybenzoate. 4-Hydroxybenzoate + Pyruvate <=> Chorismate (R01302, EC 4.1.3.40). Catalysed by chorismate lyase: Dd586_0537.
2. 4-Hydroxybenzoate + all-trans-Polyprenyl diphosphate <=> 4-Hydroxy-3-polyprenylbenzoate. all-trans-Polyprenyl diphosphate + 4-Hydroxybenzoate <=> 4-Hydroxy-3-polyprenylbenzoate + Diphosphate (R05000, EC 2.5.1.39). Catalysed by 4-hydroxybenzoate polyprenyltransferase: Dd586_0538.
3. 4-Hydroxy-3-polyprenylbenzoate <=> 2-Polyprenylphenol. 2-Polyprenylphenol + CO2 <=> 4-Hydroxy-3-polyprenylbenzoate (R04985, EC 4.1.1.98). Catalysed by 4-hydroxy-3-polyprenylbenzoate decarboxylase: Dd586_0197; flavin prenyltransferase: Dd586_2766.
4. 2-Polyprenylphenol <=> 2-Polyprenyl-6-hydroxyphenol. 2-Polyprenylphenol + NADPH + H+ + Oxygen <=> 2-Polyprenyl-6-hydroxyphenol + NADP+ + H2O (R08768, EC 1.14.13.240). Catalysed by 2-polyprenylphenol 6-hydroxylase: Dd586_0479.
5. 2-Polyprenyl-6-hydroxyphenol <=> 2-Polyprenyl-6-methoxyphenol. 2-Polyprenyl-6-hydroxyphenol + S-Adenosyl-L-methionine <=> 2-Polyprenyl-6-methoxyphenol + S-Adenosyl-L-homocysteine (R08769, EC 2.1.1.222). Catalysed by 2-polyprenyl-6-hydroxyphenyl methylase / 3-demethylubiquinone-9 3-methyltransferase: Dd586_1080.
6. 2-Polyprenyl-6-methoxyphenol <=> 2-Methoxy-6-all-trans-polyprenyl-1,4-benzoquinol. 2-Polyprenyl-6-methoxyphenol + Oxygen <=> 2-Methoxy-6-all-trans-polyprenyl-1,4-benzoquinol + H2O (R12658, EC 1.14.13.-). Catalysed by 2-octaprenyl-6-methoxyphenol hydroxylase: Dd586_0480.
7. 2-Methoxy-6-all-trans-polyprenyl-1,4-benzoquinol <=> 5-Methoxy-2-methyl-3-(all-trans-polyprenyl)benzene-1,4-diol. S-Adenosyl-L-methionine + 2-Methoxy-6-all-trans-polyprenyl-1,4-benzoquinol <=> S-Adenosyl-L-homocysteine + 5-Methoxy-2-methyl-3-(all-trans-polyprenyl)benzene-1,4-diol (R09737, EC 2.1.1.201). Catalysed by demethylmenaquinone methyltransferase / 2-methoxy-6-polyprenyl-1,4-benzoquinol methylase: Dd586_0188.
8. 5-Methoxy-2-methyl-3-(all-trans-polyprenyl)benzene-1,4-diol <=> 3-Demethylubiquinol. 5-Methoxy-2-methyl-3-(all-trans-polyprenyl)benzene-1,4-diol + Reduced acceptor + Oxygen <=> 3-Demethylubiquinol + Acceptor + H2O (R12067, EC 1.14.99.60). Catalysed by 3-demethoxyubiquinol 3-hydroxylase: Dd586_1154.
9. 3-Demethylubiquinol <=> Ubiquinol. S-Adenosyl-L-methionine + 3-Demethylubiquinol <=> S-Adenosyl-L-homocysteine + Ubiquinol (R12657, EC 2.1.1.64). Catalysed by 2-polyprenyl-6-hydroxyphenyl methylase / 3-demethylubiquinone-9 3-methyltransferase: Dd586_1080.

Siroheme biosynthesis, glutamyl-tRNA => siroheme (module M00846, complete in this genome)
1. L-Glutamyl-tRNA(Glu) <=> (S)-4-Amino-5-oxopentanoate. Reaction R04109 (Dd586_2020), as in step 2 of module M00121.
2. (S)-4-Amino-5-oxopentanoate <=> 5-Aminolevulinate. Reaction R02272 (Dd586_3133), as in step 3 of module M00121.
3. 5-Aminolevulinate <=> Porphobilinogen. Reaction R00036 (Dd586_0195), as in step 4 of module M00121.
4. Porphobilinogen <=> Hydroxymethylbilane. Reaction R00084 (Dd586_3876), as in step 5 of module M00121.
5. Hydroxymethylbilane <=> Uroporphyrinogen III. Reaction R03165 (Dd586_3877), as in step 6 of module M00121.
6. Uroporphyrinogen III <=> Precorrin 2. 2 S-Adenosyl-L-methionine + Uroporphyrinogen III <=> 2 S-Adenosyl-L-homocysteine + Precorrin 2 (R03194, EC 2.1.1.107). Catalysed by uroporphyrin-III C-methyltransferase / precorrin-2 dehydrogenase / sirohydrochlorin ferrochelatase: Dd586_3313; uroporphyrin-III C-methyltransferase: Dd586_2701; uroporphyrin-III C-methyltransferase: Dd586_3878.
7. Precorrin 2 <=> Sirohydrochlorin. Precorrin 2 + NAD+ <=> Sirohydrochlorin + NADH + H+ (R03947, EC 1.3.1.76). Catalysed by uroporphyrin-III C-methyltransferase / precorrin-2 dehydrogenase / sirohydrochlorin ferrochelatase: Dd586_3313.
8. Sirohydrochlorin <=> Siroheme. Siroheme + 2 H+ <=> Fe2+ + Sirohydrochlorin (R02864, EC 4.99.1.4). Catalysed by uroporphyrin-III C-methyltransferase / precorrin-2 dehydrogenase / sirohydrochlorin ferrochelatase: Dd586_3313.

Ubiquinone biosynthesis, O2-independent, prokaryotes, chorismate (+ polyprenyl-PP) => ubiquinol (module M00989, complete in this genome)
1. Chorismate <=> 4-Hydroxybenzoate. Reaction R01302 (Dd586_0537), as in step 1 of module M00117.
2. 4-Hydroxybenzoate + all-trans-Polyprenyl diphosphate <=> 4-Hydroxy-3-polyprenylbenzoate. Reaction R05000 (Dd586_0538), as in step 2 of module M00117.
3. 4-Hydroxy-3-polyprenylbenzoate <=> 2-Polyprenylphenol. Reaction R04985 (Dd586_0197, Dd586_2766), as in step 3 of module M00117.
4. 2-Polyprenylphenol <=> 2-Polyprenyl-6-hydroxyphenol. 2-Polyprenylphenol + Prephenate + Acceptor <=> 2-Polyprenyl-6-hydroxyphenol + Phenylpyruvate + CO2 + Reduced acceptor (R13439, EC 1.97.1.15). Catalysed by 2-(all-trans-polyprenyl)phenol 6-hydroxylase (prephenate) UbiU: Dd586_0609; 2-(all-trans-polyprenyl)phenol 6-hydroxylase (prephenate) UbiV: Dd586_0608.
5. 2-Polyprenyl-6-hydroxyphenol <=> 2-Polyprenyl-6-methoxyphenol. Reaction R08769 (Dd586_1080), as in step 5 of module M00117.
6. 2-Polyprenyl-6-methoxyphenol <=> 2-Methoxy-6-all-trans-polyprenyl-1,4-benzoquinol. 2-Polyprenyl-6-methoxyphenol + Prephenate + Acceptor <=> 2-Methoxy-6-all-trans-polyprenyl-1,4-benzoquinol + Phenylpyruvate + CO2 + Reduced acceptor (R13440, EC 1.97.1.15). Catalysed by 2-(all-trans-polyprenyl)phenol 6-hydroxylase (prephenate) UbiU: Dd586_0609; 2-(all-trans-polyprenyl)phenol 6-hydroxylase (prephenate) UbiV: Dd586_0608.
7. 2-Methoxy-6-all-trans-polyprenyl-1,4-benzoquinol <=> 5-Methoxy-2-methyl-3-(all-trans-polyprenyl)benzene-1,4-diol. Reaction R09737 (Dd586_0188), as in step 7 of module M00117.
8. 5-Methoxy-2-methyl-3-(all-trans-polyprenyl)benzene-1,4-diol <=> 3-Demethylubiquinol. 5-Methoxy-2-methyl-3-(all-trans-polyprenyl)benzene-1,4-diol + Prephenate + Acceptor <=> 3-Demethylubiquinol + Phenylpyruvate + CO2 + Reduced acceptor (R13441, EC 1.97.1.15). Catalysed by 2-(all-trans-polyprenyl)phenol 6-hydroxylase (prephenate) UbiU: Dd586_0609; 2-(all-trans-polyprenyl)phenol 6-hydroxylase (prephenate) UbiV: Dd586_0608.
9. 3-Demethylubiquinol <=> Ubiquinol. Reaction R12657 (Dd586_1080), as in step 9 of module M00117.

Shikimate pathway, phosphoenolpyruvate + erythrose-4P => chorismate (module M00022, complete in this genome)
1. Phosphoenolpyruvate + D-Erythrose 4-phosphate <=> 2-Dehydro-3-deoxy-D-arabino-heptonate 7-phosphate. Phosphoenolpyruvate + D-Erythrose 4-phosphate + H2O <=> 2-Dehydro-3-deoxy-D-arabino-heptonate 7-phosphate + Orthophosphate (R01826, EC 2.5.1.54). Catalysed by 3-deoxy-7-phosphoheptulonate synthase: Dd586_1206, Dd586_1648, Dd586_3170.
2. 2-Dehydro-3-deoxy-D-arabino-heptonate 7-phosphate <=> 3-Dehydroquinate. 2-Dehydro-3-deoxy-D-arabino-heptonate 7-phosphate <=> 3-Dehydroquinate + Orthophosphate (R03083, EC 4.2.3.4). Catalysed by 3-dehydroquinate synthase: Dd586_3800.
3. 3-Dehydroquinate <=> 3-Dehydroshikimate. 3-Dehydroquinate <=> 3-Dehydroshikimate + H2O (R03084, EC 4.2.1.10). Catalysed by 3-dehydroquinate dehydratase I: Dd586_0793; 3-dehydroquinate dehydratase II: Dd586_0260.
4. 3-Dehydroshikimate <=> Shikimate. Shikimate + NADP+ <=> 3-Dehydroshikimate + NADPH + H+ (R02413, EC 1.1.1.25, 1.1.1.282). Catalysed by shikimate dehydrogenase: Dd586_3698; quinate/shikimate dehydrogenase: Dd586_0792.
5. Shikimate <=> Shikimate 3-phosphate. ATP + Shikimate <=> ADP + Shikimate 3-phosphate (R02412, EC 2.7.1.71). Catalysed by shikimate kinase: Dd586_0983, Dd586_3801.
6. Shikimate 3-phosphate <=> 5-O-(1-Carboxyvinyl)-3-phosphoshikimate. Phosphoenolpyruvate + Shikimate 3-phosphate <=> Orthophosphate + 5-O-(1-Carboxyvinyl)-3-phosphoshikimate (R03460, EC 2.5.1.19). Catalysed by 3-phosphoshikimate 1-carboxyvinyltransferase: Dd586_2281.
7. 5-O-(1-Carboxyvinyl)-3-phosphoshikimate <=> Chorismate. 5-O-(1-Carboxyvinyl)-3-phosphoshikimate <=> Chorismate + Orthophosphate (R01714, EC 4.2.3.5). Catalysed by chorismate synthase: Dd586_2794.

Tryptophan biosynthesis, chorismate => tryptophan (module M00023, complete in this genome)
1. Chorismate <=> Anthranilate. Chorismate + Ammonia <=> Anthranilate + Pyruvate + H2O (R00985, EC 4.1.3.27). Catalysed by anthranilate synthase component I: Dd586_2119; anthranilate synthase component II: Dd586_2120. Alternatively: Chorismate + L-Glutamine <=> Anthranilate + Pyruvate + L-Glutamate (R00986, EC 4.1.3.27). Catalysed by anthranilate synthase component I: Dd586_2119; anthranilate synthase component II: Dd586_2120.
2. Anthranilate <=> N-(5-Phospho-D-ribosyl)anthranilate. N-(5-Phospho-D-ribosyl)anthranilate + Diphosphate <=> Anthranilate + 5-Phospho-alpha-D-ribose 1-diphosphate (R01073, EC 2.4.2.18). Catalysed by anthranilate phosphoribosyltransferase: Dd586_2121.
3. N-(5-Phospho-D-ribosyl)anthranilate <=> 1-(2-Carboxyphenylamino)-1-deoxy-D-ribulose 5-phosphate (R03509, EC 5.3.1.24). Catalysed by indole-3-glycerol phosphate synthase / phosphoribosylanthranilate isomerase: Dd586_2122.
4. 1-(2-Carboxyphenylamino)-1-deoxy-D-ribulose 5-phosphate <=> Indoleglycerol phosphate. 1-(2-Carboxyphenylamino)-1-deoxy-D-ribulose 5-phosphate <=> Indoleglycerol phosphate + CO2 + H2O (R03508, EC 4.1.1.48). Catalysed by indole-3-glycerol phosphate synthase / phosphoribosylanthranilate isomerase: Dd586_2122.
5. Indoleglycerol phosphate <=> L-Tryptophan. L-Serine + Indoleglycerol phosphate <=> L-Tryptophan + D-Glyceraldehyde 3-phosphate + H2O (R02722, EC 4.2.1.20). Catalysed by tryptophan synthase alpha chain: Dd586_2124; tryptophan synthase beta chain: Dd586_2123.

Glyoxylate cycle (module M00012, complete in this genome)
1. Acetyl-CoA + Oxaloacetate <=> Citrate. Citrate + CoA <=> Acetyl-CoA + H2O + Oxaloacetate (R00351, EC 2.3.3.1). Catalysed by citrate synthase: Dd586_1182.
2. Citrate <=> cis-Aconitate. Citrate <=> cis-Aconitate + H2O (R01325, EC 4.2.1.3). Catalysed by aconitate hydratase: Dd586_1681; aconitate hydratase 2 / 2-methylisocitrate dehydratase: Dd586_2559, Dd586_3503.
3. cis-Aconitate <=> Isocitrate. Isocitrate <=> cis-Aconitate + H2O (R01900, EC 4.2.1.3). Catalysed by aconitate hydratase: Dd586_1681; aconitate hydratase 2 / 2-methylisocitrate dehydratase: Dd586_2559, Dd586_3503.
4. Isocitrate <=> Glyoxylate. Isocitrate <=> Succinate + Glyoxylate (R00479, EC 4.1.3.1). Catalysed by isocitrate/methylisocitrate lyase: Dd586_3693.
5. Acetyl-CoA + Glyoxylate <=> (S)-Malate. (S)-Malate + CoA <=> Acetyl-CoA + H2O + Glyoxylate (R00472, EC 2.3.3.9). Catalysed by malate synthase: Dd586_3694.
6. (S)-Malate <=> Oxaloacetate. (S)-Malate + NAD+ <=> Oxaloacetate + NADH + H+ (R00342, EC 1.1.1.37). Catalysed by malate dehydrogenase: Dd586_0581.

Threonine biosynthesis, aspartate => homoserine => threonine (module M00018, complete in this genome)
1. L-Aspartate <=> 4-Phospho-L-aspartate. ATP + L-Aspartate <=> ADP + 4-Phospho-L-aspartate (R00480, EC 2.7.2.4). Catalysed by aspartate kinase: Dd586_3687; bifunctional aspartokinase / homoserine dehydrogenase 1: Dd586_3603; bifunctional aspartokinase / homoserine dehydrogenase 2: Dd586_3932.
2. 4-Phospho-L-aspartate <=> L-Aspartate 4-semialdehyde. L-Aspartate 4-semialdehyde + Orthophosphate + NADP+ <=> 4-Phospho-L-aspartate + NADPH + H+ (R02291, EC 1.2.1.11). Catalysed by aspartate-semialdehyde dehydrogenase: Dd586_3845.
3. L-Aspartate 4-semialdehyde <=> L-Homoserine. L-Homoserine + NAD+ <=> L-Aspartate 4-semialdehyde + NADH + H+ (R01773, EC 1.1.1.3). Catalysed by bifunctional aspartokinase / homoserine dehydrogenase 1: Dd586_3603; bifunctional aspartokinase / homoserine dehydrogenase 2: Dd586_3932. Alternatively: L-Homoserine + NADP+ <=> L-Aspartate 4-semialdehyde + NADPH + H+ (R01775, EC 1.1.1.3). Catalysed by bifunctional aspartokinase / homoserine dehydrogenase 1: Dd586_3603; bifunctional aspartokinase / homoserine dehydrogenase 2: Dd586_3932.
4. L-Homoserine <=> O-Phospho-L-homoserine. ATP + L-Homoserine <=> ADP + O-Phospho-L-homoserine (R01771, EC 2.7.1.39). Catalysed by homoserine kinase: Dd586_3602.
5. O-Phospho-L-homoserine <=> L-Threonine. O-Phospho-L-homoserine + H2O <=> L-Threonine + Orthophosphate (R01466, EC 4.2.3.1). Catalysed by threonine synthase: Dd586_3601.

Pantothenate biosynthesis, valine/L-aspartate => pantothenate (module M00119, complete in this genome)
1. L-Valine <=> 3-Methyl-2-oxobutanoic acid. Reaction R01214 (Dd586_1866, Dd586_3916), as in step 5 of module M00019.
2. 3-Methyl-2-oxobutanoic acid <=> 2-Dehydropantoate. 5,10-Methylenetetrahydrofolate + 3-Methyl-2-oxobutanoic acid + H2O <=> Tetrahydrofolate + 2-Dehydropantoate (R01226, EC 2.1.2.11). Catalysed by 3-methyl-2-oxobutanoate hydroxymethyltransferase: Dd586_3142.
3. 2-Dehydropantoate <=> (R)-Pantoate. (R)-Pantoate + NADP+ <=> 2-Dehydropantoate + NADPH + H+ (R02472, EC 1.1.1.169). Catalysed by 2-dehydropantoate 2-reductase: Dd586_0954, Dd586_1020.
4. New starting compound: L-Aspartate <=> beta-Alanine. L-Aspartate <=> beta-Alanine + CO2 (R00489, EC 4.1.1.11). Catalysed by aspartate 1-decarboxylase: Dd586_3144.
5. (R)-Pantoate + beta-Alanine <=> Pantothenate. ATP + (R)-Pantoate + beta-Alanine <=> AMP + Diphosphate + Pantothenate (R02473, EC 6.3.2.1). Catalysed by pantoate--beta-alanine ligase: Dd586_3143.

Leucine biosynthesis, 2-oxoisovalerate => 2-oxoisocaproate (module M00432, complete in this genome)
1. 3-Methyl-2-oxobutanoic acid + Acetyl-CoA <=> alpha-Isopropylmalate. alpha-Isopropylmalate + CoA <=> Acetyl-CoA + 3-Methyl-2-oxobutanoic acid + H2O (R01213, EC 2.3.3.13). Catalysed by 2-isopropylmalate synthase: Dd586_0568, Dd586_3547.
2. alpha-Isopropylmalate <=> (2R,3S)-3-Isopropylmalate. alpha-Isopropylmalate <=> 2-Isopropylmaleate + H2O (R03968, EC 4.2.1.33). Catalysed by 3-isopropylmalate/(R)-2-methylmalate dehydratase large subunit: Dd586_3549; 3-isopropylmalate/(R)-2-methylmalate dehydratase small subunit: Dd586_3550. Then: (2R,3S)-3-Isopropylmalate <=> 2-Isopropylmaleate + H2O (R04001, EC 4.2.1.33). Catalysed by 3-isopropylmalate/(R)-2-methylmalate dehydratase large subunit: Dd586_3549; 3-isopropylmalate/(R)-2-methylmalate dehydratase small subunit: Dd586_3550.
3. (2R,3S)-3-Isopropylmalate => 4-Methyl-2-oxopentanoate. (2R,3S)-3-Isopropylmalate + NAD+ <=> (2S)-2-Isopropyl-3-oxosuccinate + NADH + H+ (R04426, EC 1.1.1.85). Catalysed by 3-isopropylmalate dehydrogenase: Dd586_3548. Then: 4-Methyl-2-oxopentanoate + CO2 <=> (2S)-2-Isopropyl-3-oxosuccinate (R01652). Non-enzymatic.

dTDP-L-Rha biosynthesis, Glc-1P => dTDP-L-Rha (module M00793, complete in this genome)
1. D-Glucose 1-phosphate <=> dTDP-glucose. dTTP + D-Glucose 1-phosphate <=> Diphosphate + dTDP-glucose (R02328, EC 2.7.7.24). Catalysed by glucose-1-phosphate thymidylyltransferase: Dd586_0650, Dd586_1244.
2. dTDP-glucose <=> dTDP-4-oxo-6-deoxy-D-glucose. dTDP-glucose <=> dTDP-4-oxo-6-deoxy-D-glucose + H2O (R06513, EC 4.2.1.46). Catalysed by dTDP-glucose 4,6-dehydratase: Dd586_0649, Dd586_1243.
3. dTDP-4-oxo-6-deoxy-D-glucose <=> dTDP-4-dehydro-beta-L-rhamnose (R06514, EC 5.1.3.13). Catalysed by dTDP-4-dehydrorhamnose 3,5-epimerase: Dd586_0651, Dd586_1245.
4. dTDP-4-dehydro-beta-L-rhamnose <=> dTDP-L-rhamnose. dTDP-L-rhamnose + NADP+ <=> dTDP-4-dehydro-beta-L-rhamnose + NADPH + H+ (R02777, EC 1.1.1.133). Catalysed by dTDP-4-dehydrorhamnose reductase: Dd586_1246.

Phenylalanine biosynthesis, chorismate => phenylpyruvate => phenylalanine (module M00024, complete in this genome)
1. Chorismate <=> Prephenate (R01715, EC 5.4.99.5). Catalysed by chorismate mutase: Dd586_0457; chorismate mutase / prephenate dehydratase: Dd586_3168; chorismate mutase / prephenate dehydrogenase: Dd586_3169.
2. Prephenate <=> Phenylpyruvate. Prephenate <=> Phenylpyruvate + H2O + CO2 (R01373, EC 4.2.1.51, 4.2.1.91). Catalysed by cyclohexadienyl dehydratase: Dd586_3436; chorismate mutase / prephenate dehydratase: Dd586_3168.
3. Phenylpyruvate <=> L-Phenylalanine. L-Phenylalanine + 2-Oxoglutarate <=> Phenylpyruvate + L-Glutamate (R00694, EC 2.6.1.1, 2.6.1.57, 2.6.1.9). Catalysed by aspartate aminotransferase: Dd586_1627; histidinol-phosphate aminotransferase: Dd586_2271, Dd586_3356; aromatic-amino-acid transaminase: Dd586_3440.
